A KEGG organism pathway
Organism: Shewanella psychrophila (Prokaryotes > Bacteria > other Gammaproteobacteria > Shewanella) (part 2 of 8)
Derived from the reference map by orthology, which does not show that the pathway is active here.

Reaction sequence 8
3) Phosphoribosyl-AMP <=> 5-(5-Phospho-D-ribosylaminoformimino)-1-(5-phosphoribosyl)-imidazole-4-carboxamide. Phosphoribosyl-AMP + H2O <=> 5-(5-Phospho-D-ribosylaminoformimino)-1-(5-phosphoribosyl)-imidazole-4-carboxamide (R04037, EC 3.5.4.19). Catalysed by phosphoribosyl-AMP cyclohydrolase / phosphoribosyl-ATP pyrophosphohydrolase: Sps_01325.
4) 5-(5-Phospho-D-ribosylaminoformimino)-1-(5-phosphoribosyl)-imidazole-4-carboxamide <=> N-(5'-Phospho-D-1'-ribulosylformimino)-5-amino-1-(5''-phospho-D-ribosyl)-4-imidazolecarboxamide (R04640, EC 5.3.1.16). Catalysed by phosphoribosylformimino-5-aminoimidazole carboxamide ribotide isomerase: Sps_01323.
5) N-(5'-Phospho-D-1'-ribulosylformimino)-5-amino-1-(5''-phospho-D-ribosyl)-4-imidazolecarboxamide <=> D-erythro-1-(Imidazol-4-yl)glycerol 3-phosphate. N-(5'-Phospho-D-1'-ribulosylformimino)-5-amino-1-(5''-phospho-D-ribosyl)-4-imidazolecarboxamide + L-Glutamine <=> D-erythro-1-(Imidazol-4-yl)glycerol 3-phosphate + 1-(5'-Phosphoribosyl)-5-amino-4-imidazolecarboxamide + L-Glutamate (R04558, EC 4.3.2.10). Catalysed by imidazole glycerol-phosphate synthase subunit HisF: Sps_01324; imidazole glycerol-phosphate synthase subunit HisH: Sps_01322.
6) D-erythro-1-(Imidazol-4-yl)glycerol 3-phosphate <=> 3-(Imidazol-4-yl)-2-oxopropyl phosphate. D-erythro-1-(Imidazol-4-yl)glycerol 3-phosphate <=> 3-(Imidazol-4-yl)-2-oxopropyl phosphate + H2O (R03457, EC 4.2.1.19). Catalysed by imidazoleglycerol-phosphate dehydratase / histidinol-phosphatase: Sps_01321.
7) 3-(Imidazol-4-yl)-2-oxopropyl phosphate <=> L-Histidinol phosphate. L-Histidinol phosphate + 2-Oxoglutarate <=> 3-(Imidazol-4-yl)-2-oxopropyl phosphate + L-Glutamate (R03243, EC 2.6.1.9). Catalysed by histidinol-phosphate aminotransferase: Sps_01320.
8) L-Histidinol phosphate <=> L-Histidinol. L-Histidinol phosphate + H2O <=> L-Histidinol + Orthophosphate (R03013, EC 3.1.3.15). Catalysed by imidazoleglycerol-phosphate dehydratase / histidinol-phosphatase: Sps_01321.
9) L-Histidinol <=> L-Histidinal. L-Histidinol + NAD+ <=> L-Histidinal + NADH + H+ (R03012, EC 1.1.1.23). Catalysed by histidinol dehydrogenase: Sps_01319.
10) L-Histidinal <=> L-Histidine. L-Histidinal + H2O + NAD+ <=> L-Histidine + NADH + H+ (R01163, EC 1.1.1.23). Catalysed by histidinol dehydrogenase: Sps_01319.

Reaction sequence 9
1) UDP-N-acetyl-alpha-D-glucosamine <=> UDP-3-O-(3-hydroxytetradecanoyl)-N-acetylglucosamine. (3R)-3-Hydroxytetradecanoyl-[acyl-carrier protein] + UDP-N-acetyl-alpha-D-glucosamine <=> Acyl-carrier protein + UDP-3-O-(3-hydroxytetradecanoyl)-N-acetylglucosamine (R04567, EC 2.3.1.129). Catalysed by UDP-N-acetylglucosamine acyltransferase: Sps_02120.
2) UDP-3-O-(3-hydroxytetradecanoyl)-N-acetylglucosamine <=> UDP-3-O-(3-hydroxytetradecanoyl)-D-glucosamine. UDP-3-O-(3-hydroxytetradecanoyl)-N-acetylglucosamine + H2O <=> UDP-3-O-(3-hydroxytetradecanoyl)-D-glucosamine + Acetate (R04587, EC 3.5.1.108). Catalysed by UDP-3-O-[3-hydroxymyristoyl] N-acetylglucosamine deacetylase: Sps_03267.
3) UDP-3-O-(3-hydroxytetradecanoyl)-D-glucosamine <=> UDP-2,3-bis(3-hydroxytetradecanoyl)glucosamine. UDP-3-O-(3-hydroxytetradecanoyl)-D-glucosamine + (3R)-3-Hydroxytetradecanoyl-[acyl-carrier protein] <=> UDP-2,3-bis(3-hydroxytetradecanoyl)glucosamine + Acyl-carrier protein (R04550, EC 2.3.1.191). Catalysed by UDP-3-O-[3-hydroxymyristoyl] glucosamine N-acyltransferase: Sps_02122.
4) UDP-2,3-bis(3-hydroxytetradecanoyl)glucosamine <=> Lipid X. UDP-2,3-bis(3-hydroxytetradecanoyl)glucosamine + H2O <=> UMP + Lipid X (R04549, EC 3.6.1.54). Catalysed by UDP-2,3-diacylglucosamine hydrolase: Sps_01890.
5) UDP-2,3-bis(3-hydroxytetradecanoyl)glucosamine + Lipid X <=> Lipid A disaccharide. UDP-2,3-bis(3-hydroxytetradecanoyl)glucosamine + Lipid X <=> UDP + Lipid A disaccharide (R04606, EC 2.4.1.182). Catalysed by lipid-A-disaccharide synthase: Sps_02119.
6) Lipid A disaccharide <=> 2,3,2'3'-Tetrakis(3-hydroxytetradecanoyl)-D-glucosaminyl-1,6-beta-D-glucosamine 1,4'-bisphosphate. ATP + Lipid A disaccharide <=> ADP + 2,3,2'3'-Tetrakis(3-hydroxytetradecanoyl)-D-glucosaminyl-1,6-beta-D-glucosamine 1,4'-bisphosphate (R04657, EC 2.7.1.130). Catalysed by tetraacyldisaccharide 4'-kinase: Sps_01643.
7) 2,3,2'3'-Tetrakis(3-hydroxytetradecanoyl)-D-glucosaminyl-1,6-beta-D-glucosamine 1,4'-bisphosphate <=> 3-Deoxy-D-manno-octulosonyl-lipid IV(A). 2,3,2'3'-Tetrakis(3-hydroxytetradecanoyl)-D-glucosaminyl-1,6-beta-D-glucosamine 1,4'-bisphosphate + CMP-3-deoxy-D-manno-octulosonate <=> 3-Deoxy-D-manno-octulosonyl-lipid IV(A) + CMP (R04658, EC 2.4.99.12). Catalysed by 3-deoxy-D-manno-octulosonic-acid transferase: Sps_00145.
8) 3-Deoxy-D-manno-octulosonyl-lipid IV(A) <=> KDO2-lipid IVA. 3-Deoxy-D-manno-octulosonyl-lipid IV(A) + CMP-3-deoxy-D-manno-octulosonate <=> KDO2-lipid IVA + CMP (R05074, EC 2.4.99.13). Catalysed by 3-deoxy-D-manno-octulosonic-acid transferase: Sps_00145.
9) KDO2-lipid IVA <=> Lauroyl-KDO2-lipid IV(A). Dodecanoyl-[acyl-carrier protein] + KDO2-lipid IVA <=> Lauroyl-KDO2-lipid IV(A) + Acyl-carrier protein (R05146, EC 2.3.1.241). Catalysed by Kdo2-lipid IVA lauroyltransferase/acyltransferase: Sps_02807.
10) Lauroyl-KDO2-lipid IV(A) <=> KDO2-lipid A. Tetradecanoyl-[acp] + Lauroyl-KDO2-lipid IV(A) <=> KDO2-lipid A + Acyl-carrier protein (R05075, EC 2.3.1.243). Catalysed by lauroyl-Kdo2-lipid IVA myristoyltransferase: Sps_01329.

Reaction sequence 10
1) L-Aspartate <=> 4-Phospho-L-aspartate. ATP + L-Aspartate <=> ADP + 4-Phospho-L-aspartate (R00480, EC 2.7.2.4). Catalysed by aspartate kinase: Sps_04943; bifunctional aspartokinase / homoserine dehydrogenase 1: Sps_02407; bifunctional aspartokinase / homoserine dehydrogenase 2: Sps_02955.
2) 4-Phospho-L-aspartate <=> L-Aspartate 4-semialdehyde. L-Aspartate 4-semialdehyde + Orthophosphate + NADP+ <=> 4-Phospho-L-aspartate + NADPH + H+ (R02291, EC 1.2.1.11). Catalysed by aspartate-semialdehyde dehydrogenase: Sps_01758.
3) L-Aspartate 4-semialdehyde <=> (2S,4S)-4-Hydroxy-2,3,4,5-tetrahydrodipicolinate. L-Aspartate 4-semialdehyde + Pyruvate <=> (2S,4S)-4-Hydroxy-2,3,4,5-tetrahydrodipicolinate + H2O (R10147, EC 4.3.3.7). Catalysed by 4-hydroxy-tetrahydrodipicolinate synthase: Sps_00637, Sps_00965.
4) (2S,4S)-4-Hydroxy-2,3,4,5-tetrahydrodipicolinate <=> 2,3,4,5-Tetrahydrodipicolinate. 2,3,4,5-Tetrahydrodipicolinate + NAD+ + H2O <=> (2S,4S)-4-Hydroxy-2,3,4,5-tetrahydrodipicolinate + NADH + H+ (R04198, EC 1.17.1.8). Catalysed by 4-hydroxy-tetrahydrodipicolinate reductase: Sps_04267. Alternatively: 2,3,4,5-Tetrahydrodipicolinate + NADP+ + H2O <=> (2S,4S)-4-Hydroxy-2,3,4,5-tetrahydrodipicolinate + NADPH + H+ (R04199, EC 1.17.1.8). Catalysed by 4-hydroxy-tetrahydrodipicolinate reductase: Sps_04267.
5) 2,3,4,5-Tetrahydrodipicolinate <=> N-Succinyl-2-L-amino-6-oxoheptanedioate. Succinyl-CoA + 2,3,4,5-Tetrahydrodipicolinate + H2O <=> CoA + N-Succinyl-2-L-amino-6-oxoheptanedioate (R04365, EC 2.3.1.117). Catalysed by 2,3,4,5-tetrahydropyridine-2,6-dicarboxylate N-succinyltransferase: Sps_02136.
6) N-Succinyl-2-L-amino-6-oxoheptanedioate <=> N-Succinyl-LL-2,6-diaminoheptanedioate. N-Succinyl-LL-2,6-diaminoheptanedioate + 2-Oxoglutarate <=> N-Succinyl-2-L-amino-6-oxoheptanedioate + L-Glutamate (R04475, EC 2.6.1.17). Catalysed by acetylornithine/N-succinyldiaminopimelate aminotransferase: Sps_05068.
7) N-Succinyl-LL-2,6-diaminoheptanedioate <=> LL-2,6-Diaminoheptanedioate. N-Succinyl-LL-2,6-diaminoheptanedioate + H2O <=> Succinate + LL-2,6-Diaminoheptanedioate (R02734, EC 3.5.1.18). Catalysed by succinyl-diaminopimelate desuccinylase: Sps_00655.
8) LL-2,6-Diaminoheptanedioate <=> meso-2,6-Diaminoheptanedioate (R02735, EC 5.1.1.7). Catalysed by diaminopimelate epimerase: Sps_03084.
9) meso-2,6-Diaminoheptanedioate <=> L-Lysine. meso-2,6-Diaminoheptanedioate <=> L-Lysine + CO2 (R00451, EC 4.1.1.20). Catalysed by diaminopimelate decarboxylase: Sps_03085.

Reaction sequence 11 (genes listed for only part of it)
1) L-Aspartate <=> 4-Phospho-L-aspartate. Reaction R00480 (Sps_04943, Sps_02407, Sps_02955), as in step 1 of reaction sequence 10.
2) 4-Phospho-L-aspartate <=> L-Aspartate 4-semialdehyde. Reaction R02291 (Sps_01758), as in step 2 of reaction sequence 10.
3) L-Aspartate 4-semialdehyde <=> L-Homoserine. L-Homoserine + NAD+ <=> L-Aspartate 4-semialdehyde + NADH + H+ (R01773, EC 1.1.1.3). Catalysed by bifunctional aspartokinase / homoserine dehydrogenase 1: Sps_02407; bifunctional aspartokinase / homoserine dehydrogenase 2: Sps_02955. Alternatively: L-Homoserine + NADP+ <=> L-Aspartate 4-semialdehyde + NADPH + H+ (R01775, EC 1.1.1.3). Catalysed by bifunctional aspartokinase / homoserine dehydrogenase 1: Sps_02407; bifunctional aspartokinase / homoserine dehydrogenase 2: Sps_02955.
4) L-Homoserine <=> O-Succinyl-L-homoserine. Succinyl-CoA + L-Homoserine <=> CoA + O-Succinyl-L-homoserine (R01777, EC 2.3.1.46). Catalysed by homoserine O-succinyltransferase/O-acetyltransferase: Sps_02050.
5) O-Succinyl-L-homoserine <=> L-Cystathionine. O-Succinyl-L-homoserine + L-Cysteine <=> L-Cystathionine + Succinate (R03260, EC 2.5.1.48). Catalysed by cystathionine gamma-synthase: Sps_02956.
6) From the product of step 3: L-Homoserine <=> O-Phospho-L-homoserine. ATP + L-Homoserine <=> ADP + O-Phospho-L-homoserine (R01771, EC 2.7.1.39). Catalysed by homoserine kinase: Sps_02406.
7) O-Phospho-L-homoserine <=> L-Cystathionine. Reaction R13363. No gene is listed for this step.
8) L-Cystathionine <=> L-Homocysteine. L-Cystathionine + H2O <=> L-Homocysteine + Ammonia + Pyruvate (R01286, EC 4.4.1.13). Catalysed by cysteine-S-conjugate beta-lyase: Sps_00575.
9) L-Homocysteine <=> L-Methionine. 5-Methyltetrahydrofolate + L-Homocysteine <=> Tetrahydrofolate + L-Methionine (R00946, EC 2.1.1.13). Catalysed by 5-methyltetrahydrofolate--homocysteine methyltransferase: Sps_04796. Alternatively: 5-Methyltetrahydropteroyltri-L-glutamate + L-Homocysteine <=> Tetrahydropteroyltri-L-glutamate + L-Methionine (R04405, EC 2.1.1.14). Catalysed by 5-methyltetrahydropteroyltriglutamate--homocysteine methyltransferase: Sps_04477.

Reaction sequence 12
1) Cob(II)yrinate a,c diamide <=> Adenosyl cobyrinate a,c diamide. 2 ATP + 2 Cob(II)yrinate a,c diamide + [Reduced NADPH---hemoprotein reductase] <=> 2 Triphosphate + 2 Adenosyl cobyrinate a,c diamide + [Oxidized NADPH---hemoprotein reductase] (R12184, EC 2.5.1.17). Catalysed by cob(I)alamin adenosyltransferase: Sps_04783.
2) Adenosyl cobyrinate a,c diamide <=> Adenosyl cobyrinate hexaamide. Adenosyl cobyrinate a,c diamide + 4 L-Glutamine + 4 ATP + 4 H2O <=> Adenosyl cobyrinate hexaamide + 4 L-Glutamate + 4 Orthophosphate + 4 ADP (R05225, EC 6.3.5.10). Catalysed by adenosylcobyric acid synthase: Sps_04784.
3) Adenosyl cobyrinate hexaamide <=> Adenosyl cobinamide. ATP + Adenosyl cobyrinate hexaamide + (R)-1-Aminopropan-2-ol <=> ADP + Orthophosphate + Adenosyl cobinamide (R07302, EC 6.3.1.10). Catalysed by adenosylcobinamide-phosphate synthase: Sps_02460.
4) Adenosyl cobinamide <=> Adenosyl cobinamide phosphate. Adenosyl cobinamide + ATP <=> Adenosyl cobinamide phosphate + ADP (R05221, EC 2.7.1.156). Catalysed by adenosylcobinamide kinase / adenosylcobinamide-phosphate guanylyltransferase: Sps_04785. Alternatively: Adenosyl cobinamide + GTP <=> Adenosyl cobinamide phosphate + GDP (R06558, EC 2.7.1.156). Catalysed by adenosylcobinamide kinase / adenosylcobinamide-phosphate guanylyltransferase: Sps_04785.
Alternative to steps 3-4: Adenosyl cobyrinate hexaamide <=> Adenosyl cobinamide phosphate. Adenosyl cobyrinate hexaamide + D-1-Aminopropan-2-ol O-phosphate + ATP <=> Adenosyl cobinamide phosphate + ADP + Orthophosphate (R06529, EC 6.3.1.10). Catalysed by adenosylcobinamide-phosphate synthase: Sps_02460.
5) Adenosyl cobinamide phosphate <=> Adenosine-GDP-cobinamide. Adenosyl cobinamide phosphate + GTP <=> Adenosine-GDP-cobinamide + Diphosphate (R05222, EC 2.7.7.62). Catalysed by adenosylcobinamide kinase / adenosylcobinamide-phosphate guanylyltransferase: Sps_04785.
6) New starting compound: Dimethylbenzimidazole <=> N1-(5-Phospho-alpha-D-ribosyl)-5,6-dimethylbenzimidazole. Nicotinate D-ribonucleotide + Dimethylbenzimidazole <=> Nicotinate + N1-(5-Phospho-alpha-D-ribosyl)-5,6-dimethylbenzimidazole + H+ (R04148, EC 2.4.2.21). Catalysed by nicotinate-nucleotide--dimethylbenzimidazole phosphoribosyltransferase: Sps_04787.
7) N1-(5-Phospho-alpha-D-ribosyl)-5,6-dimethylbenzimidazole <=> alpha-Ribazole. N1-(5-Phospho-alpha-D-ribosyl)-5,6-dimethylbenzimidazole + H2O <=> alpha-Ribazole + Orthophosphate (R04594, EC 3.1.3.73). Catalysed by alpha-ribazole phosphatase: Sps_04790.
8) Adenosine-GDP-cobinamide + alpha-Ribazole <=> Cobamide coenzyme. Cobamide coenzyme + GMP <=> Adenosine-GDP-cobinamide + alpha-Ribazole (R05223, EC 2.7.8.26). Catalysed by adenosylcobinamide-GDP ribazoletransferase: Sps_04786.

Reaction sequence 13
1) GTP <=> 2,5-Diamino-6-(5-phospho-D-ribosylamino)pyrimidin-4(3H)-one. GTP + 4 H2O <=> Formate + 2,5-Diamino-6-(5-phospho-D-ribosylamino)pyrimidin-4(3H)-one + 2 Orthophosphate (R00425, EC 3.5.4.25). Catalysed by GTP cyclohydrolase II: Sps_01815; 3,4-dihydroxy 2-butanone 4-phosphate synthase / GTP cyclohydrolase II: Sps_04123.
2) 2,5-Diamino-6-(5-phospho-D-ribosylamino)pyrimidin-4(3H)-one <=> 5-Amino-6-(5'-phosphoribosylamino)uracil. 2,5-Diamino-6-(5-phospho-D-ribosylamino)pyrimidin-4(3H)-one + H2O <=> 5-Amino-6-(5'-phosphoribosylamino)uracil + Ammonia (R03459, EC 3.5.4.26). Catalysed by diaminohydroxyphosphoribosylaminopyrimidine deaminase / 5-amino-6-(5-phosphoribosylamino)uracil reductase: Sps_04125.
3) 5-Amino-6-(5'-phosphoribosylamino)uracil <=> 5-Amino-6-(5'-phospho-D-ribitylamino)uracil. 5-Amino-6-(5'-phospho-D-ribitylamino)uracil + NADP+ <=> 5-Amino-6-(5'-phosphoribosylamino)uracil + NADPH + H+ (R03458, EC 1.1.1.193). Catalysed by diaminohydroxyphosphoribosylaminopyrimidine deaminase / 5-amino-6-(5-phosphoribosylamino)uracil reductase: Sps_04125.
4) 5-Amino-6-(5'-phospho-D-ribitylamino)uracil <=> 5-Amino-6-(1-D-ribitylamino)uracil. 5-Amino-6-(5'-phospho-D-ribitylamino)uracil + H2O <=> 5-Amino-6-(1-D-ribitylamino)uracil + Orthophosphate (R07280, EC 3.1.3.104). Catalysed by FMN hydrolase / 5-amino-6-(5-phospho-D-ribitylamino)uracil phosphatase: Sps_03081.
5) New starting compound: D-Ribulose 5-phosphate <=> L-3,4-Dihydroxybutan-2-one 4-phosphate. D-Ribulose 5-phosphate <=> L-3,4-Dihydroxybutan-2-one 4-phosphate + Formate (R07281, EC 4.1.99.12). Catalysed by 3,4-dihydroxy 2-butanone 4-phosphate synthase: Sps_05470; 3,4-dihydroxy 2-butanone 4-phosphate synthase / GTP cyclohydrolase II: Sps_04123.
6) 5-Amino-6-(1-D-ribitylamino)uracil + L-3,4-Dihydroxybutan-2-one 4-phosphate <=> 6,7-Dimethyl-8-(D-ribityl)lumazine. 5-Amino-6-(1-D-ribitylamino)uracil + L-3,4-Dihydroxybutan-2-one 4-phosphate <=> 6,7-Dimethyl-8-(D-ribityl)lumazine + 2 H2O + Orthophosphate (R04457, EC 2.5.1.78). Catalysed by 6,7-dimethyl-8-ribityllumazine synthase: Sps_04122.
7) 6,7-Dimethyl-8-(D-ribityl)lumazine <=> Riboflavin. 2 6,7-Dimethyl-8-(D-ribityl)lumazine <=> Riboflavin + 5-Amino-6-(1-D-ribitylamino)uracil (R00066, EC 2.5.1.9). Catalysed by riboflavin synthase: Sps_01084, Sps_04124.
8) Riboflavin <=> FMN. ATP + Riboflavin <=> ADP + FMN (R00549, EC 2.7.1.26). Catalysed by riboflavin kinase / FMN adenylyltransferase: Sps_02387.
9) FMN <=> FAD. ATP + FMN <=> Diphosphate + FAD (R00161, EC 2.7.7.2). Catalysed by riboflavin kinase / FMN adenylyltransferase: Sps_02387.

Reaction sequence 14
1) L-Leucine <=> 4-Methyl-2-oxopentanoate. L-Leucine + 2-Oxoglutarate <=> 4-Methyl-2-oxopentanoate + L-Glutamate (R01090, EC 2.6.1.42). Catalysed by branched-chain amino acid aminotransferase: Sps_03125, Sps_03227.
2) 4-Methyl-2-oxopentanoate + Enzyme N6-(lipoyl)lysine => [Dihydrolipoyllysine-residue (2-methylpropanoyl)transferase] S-(3-methylbutanoyl)dihydrolipoyllysine. 4-Methyl-2-oxopentanoate + Thiamin diphosphate <=> 3-Methyl-1-hydroxybutyl-ThPP + CO2 (R07601, EC 1.2.4.4). Catalysed by 2-oxoisovalerate dehydrogenase E1 component subunit alpha: Sps_00789; 2-oxoisovalerate dehydrogenase E1 component subunit beta: Sps_00790; 2-oxoisovalerate dehydrogenase E1 component: Sps_04622. Then: 3-Methyl-1-hydroxybutyl-ThPP + Enzyme N6-(lipoyl)lysine <=> [Dihydrolipoyllysine-residue (2-methylpropanoyl)transferase] S-(3-methylbutanoyl)dihydrolipoyllysine + Thiamin diphosphate (R07602, EC 1.2.4.4). Catalysed by 2-oxoisovalerate dehydrogenase E1 component subunit alpha: Sps_00789; 2-oxoisovalerate dehydrogenase E1 component subunit beta: Sps_00790; 2-oxoisovalerate dehydrogenase E1 component: Sps_04622.
3) [Dihydrolipoyllysine-residue (2-methylpropanoyl)transferase] S-(3-methylbutanoyl)dihydrolipoyllysine <=> 3-Methylbutanoyl-CoA + Enzyme N6-(dihydrolipoyl)lysine. 3-Methylbutanoyl-CoA + Enzyme N6-(dihydrolipoyl)lysine <=> CoA + [Dihydrolipoyllysine-residue (2-methylpropanoyl)transferase] S-(3-methylbutanoyl)dihydrolipoyllysine (R04097, EC 2.3.1.168). Catalysed by 2-oxoisovalerate dehydrogenase E2 component (dihydrolipoyl transacylase): Sps_00791.
4) Enzyme N6-(dihydrolipoyl)lysine <=> Enzyme N6-(lipoyl)lysine. Reaction R07618 (Sps_05377), as in step 6 of reaction sequence 3.
5) From the product of step 3: 3-Methylbutanoyl-CoA <=> 3-Methylcrotonyl-CoA. 3-Methylbutanoyl-CoA + FAD <=> 3-Methylcrotonyl-CoA + FADH2 (R04095, EC 1.3.8.4). Catalysed by isovaleryl-CoA dehydrogenase: Sps_02081.
6) 3-Methylcrotonyl-CoA <=> 3-Methylglutaconyl-CoA. ATP + 3-Methylcrotonyl-CoA + HCO3- <=> ADP + Orthophosphate + 3-Methylglutaconyl-CoA (R04138, EC 6.4.1.4). Catalysed by 3-methylcrotonyl-CoA carboxylase alpha subunit: Sps_02084; 3-methylcrotonyl-CoA carboxylase beta subunit: Sps_02082.
7) 3-Methylglutaconyl-CoA <=> (S)-3-Hydroxy-3-methylglutaryl-CoA. (S)-3-Hydroxy-3-methylglutaryl-CoA <=> 3-Methylglutaconyl-CoA + H2O (R02085, EC 4.2.1.18). Catalysed by methylglutaconyl-CoA hydratase: Sps_02083.
8) (S)-3-Hydroxy-3-methylglutaryl-CoA <=> Acetoacetate. (S)-3-Hydroxy-3-methylglutaryl-CoA <=> Acetyl-CoA + Acetoacetate (R01360, EC 4.1.3.4). Catalysed by hydroxymethylglutaryl-CoA lyase: Sps_02086.

Reaction sequence 15
1) Chorismate <=> Isochorismate (R01717, EC 5.4.4.2). Catalysed by menaquinone-specific isochorismate synthase: Sps_00176.
2) Isochorismate <=> 2-Succinyl-5-enolpyruvyl-6-hydroxy-3-cyclohexene-1-carboxylate. Isochorismate + 2-Oxoglutarate <=> 2-Succinyl-5-enolpyruvyl-6-hydroxy-3-cyclohexene-1-carboxylate + CO2 (R08165, EC 2.2.1.9). Catalysed by 2-succinyl-5-enolpyruvyl-6-hydroxy-3-cyclohexene-1-carboxylate synthase: Sps_00299.
3) 2-Succinyl-5-enolpyruvyl-6-hydroxy-3-cyclohexene-1-carboxylate <=> (1R,6R)-6-Hydroxy-2-succinylcyclohexa-2,4-diene-1-carboxylate. 2-Succinyl-5-enolpyruvyl-6-hydroxy-3-cyclohexene-1-carboxylate <=> (1R,6R)-6-Hydroxy-2-succinylcyclohexa-2,4-diene-1-carboxylate + Pyruvate (R08166, EC 4.2.99.20). Catalysed by 2-succinyl-6-hydroxy-2,4-cyclohexadiene-1-carboxylate synthase: Sps_00298.
4) (1R,6R)-6-Hydroxy-2-succinylcyclohexa-2,4-diene-1-carboxylate <=> 2-Succinylbenzoate. 2-Succinylbenzoate + H2O <=> (1R,6R)-6-Hydroxy-2-succinylcyclohexa-2,4-diene-1-carboxylate (R04031, EC 4.2.1.113). Catalysed by o-succinylbenzoate synthase: Sps_00297.
5) 2-Succinylbenzoate <=> 2-Succinylbenzoyl-CoA. ATP + 2-Succinylbenzoate + CoA <=> AMP + Diphosphate + 2-Succinylbenzoyl-CoA (R04030, EC 6.2.1.26). Catalysed by o-succinylbenzoate---CoA ligase: Sps_00296.
6) 2-Succinylbenzoyl-CoA <=> 1,4-Dihydroxy-2-naphthoyl-CoA. 2-Succinylbenzoyl-CoA <=> 1,4-Dihydroxy-2-naphthoyl-CoA + H2O (R07263, EC 4.1.3.36). Catalysed by naphthoate synthase: Sps_05641.
7) 1,4-Dihydroxy-2-naphthoyl-CoA <=> 1,4-Dihydroxy-2-naphthoate. 1,4-Dihydroxy-2-naphthoyl-CoA + H2O <=> 1,4-Dihydroxy-2-naphthoate + CoA (R07262, EC 3.1.2.28). Catalysed by 1,4-dihydroxy-2-naphthoyl-CoA hydrolase: Sps_02849.
8) 1,4-Dihydroxy-2-naphthoate + all-trans-Polyprenyl diphosphate <=> Demethylmenaquinol. all-trans-Polyprenyl diphosphate + 1,4-Dihydroxy-2-naphthoate <=> Demethylmenaquinol + Diphosphate + CO2 (R10757, EC 2.5.1.74). Catalysed by 1,4-dihydroxy-2-naphthoate polyprenyltransferase: Sps_02061.
9) Demethylmenaquinol <=> Menaquinol. Demethylmenaquinol + S-Adenosyl-L-methionine <=> Menaquinol + S-Adenosyl-L-homocysteine (R09736, EC 2.1.1.163). Catalysed by demethylmenaquinone methyltransferase / 2-methoxy-6-polyprenyl-1,4-benzoquinol methylase: Sps_03049.

Reaction sequence 16
1) Chorismate <=> 4-Hydroxybenzoate. 4-Hydroxybenzoate + Pyruvate <=> Chorismate (R01302, EC 4.1.3.40). Catalysed by chorismate lyase: Sps_05533.
2) 4-Hydroxybenzoate + all-trans-Polyprenyl diphosphate <=> 4-Hydroxy-3-polyprenylbenzoate. all-trans-Polyprenyl diphosphate + 4-Hydroxybenzoate <=> 4-Hydroxy-3-polyprenylbenzoate + Diphosphate (R05000, EC 2.5.1.39). Catalysed by 4-hydroxybenzoate polyprenyltransferase: Sps_03137.
3) 4-Hydroxy-3-polyprenylbenzoate <=> 2-Polyprenylphenol. 2-Polyprenylphenol + CO2 <=> 4-Hydroxy-3-polyprenylbenzoate (R04985, EC 4.1.1.98). Catalysed by 4-hydroxy-3-polyprenylbenzoate decarboxylase: Sps_03200; flavin prenyltransferase: Sps_04996.
4) 2-Polyprenylphenol <=> 2-Polyprenyl-6-hydroxyphenol. 2-Polyprenylphenol + NADPH + H+ + Oxygen <=> 2-Polyprenyl-6-hydroxyphenol + NADP+ + H2O (R08768, EC 1.14.13.240). Catalysed by 2-polyprenylphenol 6-hydroxylase: Sps_04851.
5) 2-Polyprenyl-6-hydroxyphenol <=> 2-Polyprenyl-6-methoxyphenol. 2-Polyprenyl-6-hydroxyphenol + S-Adenosyl-L-methionine <=> 2-Polyprenyl-6-methoxyphenol + S-Adenosyl-L-homocysteine (R08769, EC 2.1.1.222). Catalysed by 2-polyprenyl-6-hydroxyphenyl methylase / 3-demethylubiquinone-9 3-methyltransferase: Sps_00002, Sps_00811.
6) 2-Polyprenyl-6-methoxyphenol <=> 2-Methoxy-6-all-trans-polyprenyl-1,4-benzoquinol. 2-Polyprenyl-6-methoxyphenol + Oxygen <=> 2-Methoxy-6-all-trans-polyprenyl-1,4-benzoquinol + H2O (R12658, EC 1.14.13.-). Catalysed by 2-octaprenyl-6-methoxyphenol hydroxylase: Sps_04852.
7) 2-Methoxy-6-all-trans-polyprenyl-1,4-benzoquinol <=> 5-Methoxy-2-methyl-3-(all-trans-polyprenyl)benzene-1,4-diol. S-Adenosyl-L-methionine + 2-Methoxy-6-all-trans-polyprenyl-1,4-benzoquinol <=> S-Adenosyl-L-homocysteine + 5-Methoxy-2-methyl-3-(all-trans-polyprenyl)benzene-1,4-diol (R09737, EC 2.1.1.201). Catalysed by demethylmenaquinone methyltransferase / 2-methoxy-6-polyprenyl-1,4-benzoquinol methylase: Sps_03049.
8) 5-Methoxy-2-methyl-3-(all-trans-polyprenyl)benzene-1,4-diol <=> 3-Demethylubiquinol. 5-Methoxy-2-methyl-3-(all-trans-polyprenyl)benzene-1,4-diol + Reduced acceptor + Oxygen <=> 3-Demethylubiquinol + Acceptor + H2O (R12067, EC 1.14.99.60). Catalysed by 3-demethoxyubiquinol 3-hydroxylase: Sps_04360.
9) 3-Demethylubiquinol <=> Ubiquinol. S-Adenosyl-L-methionine + 3-Demethylubiquinol <=> S-Adenosyl-L-homocysteine + Ubiquinol (R12657, EC 2.1.1.64). Catalysed by 2-polyprenyl-6-hydroxyphenyl methylase / 3-demethylubiquinone-9 3-methyltransferase: Sps_00002, Sps_00811.

Reaction sequence 17 (genes listed for only part of it)
1) Sulfur-carrier protein <=> Adenylyl-[sulfur-carrier protein]. Sulfur-carrier protein + ATP <=> Adenylyl-[sulfur-carrier protein] + Diphosphate (R07459, EC 2.7.7.73). Catalysed by sulfur carrier protein ThiS adenylyltransferase: Sps_01182.
2) Adenylyl-[sulfur-carrier protein] <=> Thiocarboxy-[sulfur-carrier protein]. [Enzyme]-S-sulfanylcysteine + Adenylyl-[sulfur-carrier protein] + Reduced acceptor <=> AMP + Thiocarboxy-[sulfur-carrier protein] + [Enzyme]-cysteine + Acceptor (R07461, EC 2.8.1.4). Catalysed by tRNA uracil 4-sulfurtransferase: Sps_02241.
3) New starting compound: L-Tyrosine <=> Iminoglycine. L-Tyrosine + S-Adenosyl-L-methionine + Reduced acceptor <=> Iminoglycine + 4-Cresol + 5'-Deoxyadenosine + L-Methionine + Acceptor (R10246, EC 4.1.99.19). Catalysed by 2-iminoacetate synthase: Sps_01179.
4) 1-Deoxy-D-xylulose 5-phosphate + Iminoglycine + Thiocarboxy-[sulfur-carrier protein] <=> 2-[(2R,5Z)-2-Carboxy-4-methylthiazol-5(2H)-ylidene]ethyl phosphate. 1-Deoxy-D-xylulose 5-phosphate + Iminoglycine + Thiocarboxy-[sulfur-carrier protein] <=> 2-[(2R,5Z)-2-Carboxy-4-methylthiazol-5(2H)-ylidene]ethyl phosphate + Sulfur-carrier protein + 2 H2O (R10247, EC 2.8.1.10). Catalysed by thiazole synthase: Sps_01180.
5) 2-[(2R,5Z)-2-Carboxy-4-methylthiazol-5(2H)-ylidene]ethyl phosphate <=> 2-(2-Carboxy-4-methylthiazol-5-yl)ethyl phosphate. Reaction R09977. No gene is listed for this step.
6) New starting compound: Aminoimidazole ribotide <=> 4-Amino-2-methyl-5-(phosphooxymethyl)pyrimidine. Aminoimidazole ribotide + S-Adenosyl-L-methionine <=> 4-Amino-2-methyl-5-(phosphooxymethyl)pyrimidine + 5'-Deoxyadenosine + L-Methionine + Formate + CO (R03472, EC 4.1.99.17). Catalysed by phosphomethylpyrimidine synthase: Sps_01184.
7) 4-Amino-2-methyl-5-(phosphooxymethyl)pyrimidine <=> 4-Amino-5-hydroxymethyl-2-methylpyrimidine diphosphate. ATP + 4-Amino-2-methyl-5-(phosphooxymethyl)pyrimidine <=> ADP + 4-Amino-5-hydroxymethyl-2-methylpyrimidine diphosphate (R04509, EC 2.7.4.7). Catalysed by hydroxymethylpyrimidine kinase / phosphomethylpyrimidine kinase / thiamine-phosphate diphosphorylase: Sps_01183.
8) 4-Amino-5-hydroxymethyl-2-methylpyrimidine diphosphate + 2-(2-Carboxy-4-methylthiazol-5-yl)ethyl phosphate <=> Thiamin monophosphate. 4-Amino-5-hydroxymethyl-2-methylpyrimidine diphosphate + 2-(2-Carboxy-4-methylthiazol-5-yl)ethyl phosphate <=> Thiamin monophosphate + Diphosphate + CO2 (R10712, EC 2.5.1.3). Catalysed by hydroxymethylpyrimidine kinase / phosphomethylpyrimidine kinase / thiamine-phosphate diphosphorylase: Sps_01183.
9) Thiamin monophosphate <=> Thiamin diphosphate. ATP + Thiamin monophosphate <=> ADP + Thiamin diphosphate (R00617, EC 2.7.4.16). Catalysed by thiamine-monophosphate kinase: Sps_04120.

Reaction sequence 18
1) ADP <=> dADP. dADP + Thioredoxin disulfide + H2O <=> Thioredoxin + ADP (R02017, EC 1.17.4.1). Catalysed by ribonucleoside-diphosphate reductase alpha chain: Sps_00809; ribonucleoside-diphosphate reductase beta chain: Sps_00808.
2) dADP <=> dATP. ATP + dADP <=> ADP + dATP (R01137, EC 2.7.4.6). Catalysed by nucleoside-diphosphate kinase: Sps_03585.
3) New starting compound: GDP <=> dGDP. dGDP + Thioredoxin disulfide + H2O <=> GDP + Thioredoxin (R02019, EC 1.17.4.1). Catalysed by ribonucleoside-diphosphate reductase alpha chain: Sps_00809; ribonucleoside-diphosphate reductase beta chain: Sps_00808.
4) dGDP <=> dGTP. ATP + dGDP <=> ADP + dGTP (R01857, EC 2.7.4.6). Catalysed by nucleoside-diphosphate kinase: Sps_03585.
5) New starting compound: CDP <=> dCDP. dCDP + Thioredoxin disulfide + H2O <=> Thioredoxin + CDP (R02024, EC 1.17.4.1). Catalysed by ribonucleoside-diphosphate reductase alpha chain: Sps_00809; ribonucleoside-diphosphate reductase beta chain: Sps_00808.
6) dCDP <=> dCTP. ATP + dCDP <=> ADP + dCTP (R02326, EC 2.7.4.6). Catalysed by nucleoside-diphosphate kinase: Sps_03585.
7) New starting compound: UDP <=> dUDP. dUDP + Thioredoxin disulfide + H2O <=> Thioredoxin + UDP (R02018, EC 1.17.4.1). Catalysed by ribonucleoside-diphosphate reductase alpha chain: Sps_00809; ribonucleoside-diphosphate reductase beta chain: Sps_00808.
8) dUDP <=> dUTP. ATP + dUDP <=> ADP + dUTP (R02331, EC 2.7.4.6). Catalysed by nucleoside-diphosphate kinase: Sps_03585.

Reaction sequence 19
1) Oxaloacetate <=> Phosphoenolpyruvate. ATP + Oxaloacetate <=> ADP + Phosphoenolpyruvate + CO2 (R00341, EC 4.1.1.49). Catalysed by phosphoenolpyruvate carboxykinase (ATP): Sps_05460.
2) Phosphoenolpyruvate <=> 2-Phospho-D-glycerate. 2-Phospho-D-glycerate <=> Phosphoenolpyruvate + H2O (R00658, EC 4.2.1.11). Catalysed by enolase 1/2/3: Sps_04107.
3) 2-Phospho-D-glycerate <=> 3-Phospho-D-glycerate (R01518, EC 5.4.2.12). Catalysed by 2,3-bisphosphoglycerate-independent phosphoglycerate mutase: Sps_05625.
4) 3-Phospho-D-glycerate <=> 3-Phospho-D-glyceroyl phosphate. ATP + 3-Phospho-D-glycerate <=> ADP + 3-Phospho-D-glyceroyl phosphate (R01512, EC 2.7.2.3). Catalysed by phosphoglycerate kinase: Sps_02639.
5) 3-Phospho-D-glyceroyl phosphate <=> D-Glyceraldehyde 3-phosphate. D-Glyceraldehyde 3-phosphate + Orthophosphate + NAD+ <=> 3-Phospho-D-glyceroyl phosphate + NADH + H+ (R01061, EC 1.2.1.12). Catalysed by glyceraldehyde 3-phosphate dehydrogenase (phosphorylating): Sps_00903, Sps_00905.
6) D-Glyceraldehyde 3-phosphate <=> Glycerone phosphate (R01015, EC 5.3.1.1). Catalysed by triosephosphate isomerase (TIM): Sps_04253.
7) Glycerone phosphate + D-Glyceraldehyde 3-phosphate <=> D-Fructose 1,6-bisphosphate. D-Fructose 1,6-bisphosphate <=> Glycerone phosphate + D-Glyceraldehyde 3-phosphate (R01068, EC 4.1.2.13). Catalysed by fructose-bisphosphate aldolase, class II: Sps_02638.
8) D-Fructose 1,6-bisphosphate <=> D-Fructose 6-phosphate. D-Fructose 1,6-bisphosphate + H2O <=> D-Fructose 6-phosphate + Orthophosphate (R00762, EC 3.1.3.11). Catalysed by fructose-1,6-bisphosphatase I: Sps_04948.

Reaction sequence 20
1) Chorismate <=> 4-Hydroxybenzoate. Reaction R01302 (Sps_05533), as in step 1 of reaction sequence 16.
2) 4-Hydroxybenzoate + all-trans-Polyprenyl diphosphate <=> 4-Hydroxy-3-polyprenylbenzoate. Reaction R05000 (Sps_03137), as in step 2 of reaction sequence 16.
3) 4-Hydroxy-3-polyprenylbenzoate <=> 2-Polyprenylphenol. Reaction R04985 (Sps_03200, Sps_04996), as in step 3 of reaction sequence 16.
4) 2-Polyprenylphenol <=> 2-Polyprenyl-6-hydroxyphenol. 2-Polyprenylphenol + Prephenate + Acceptor <=> 2-Polyprenyl-6-hydroxyphenol + Phenylpyruvate + CO2 + Reduced acceptor (R13439, EC 1.97.1.15). Catalysed by 2-(all-trans-polyprenyl)phenol 6-hydroxylase (prephenate) UbiU: Sps_04193; 2-(all-trans-polyprenyl)phenol 6-hydroxylase (prephenate) UbiV: Sps_04194.
5) 2-Polyprenyl-6-hydroxyphenol <=> 2-Polyprenyl-6-methoxyphenol. Reaction R08769 (Sps_00002, Sps_00811), as in step 5 of reaction sequence 16.
6) 2-Polyprenyl-6-methoxyphenol <=> 2-Methoxy-6-all-trans-polyprenyl-1,4-benzoquinol. 2-Polyprenyl-6-methoxyphenol + Prephenate + Acceptor <=> 2-Methoxy-6-all-trans-polyprenyl-1,4-benzoquinol + Phenylpyruvate + CO2 + Reduced acceptor (R13440, EC 1.97.1.15). Catalysed by 2-(all-trans-polyprenyl)phenol 6-hydroxylase (prephenate) UbiU: Sps_04193; 2-(all-trans-polyprenyl)phenol 6-hydroxylase (prephenate) UbiV: Sps_04194.
7) 2-Methoxy-6-all-trans-polyprenyl-1,4-benzoquinol <=> 5-Methoxy-2-methyl-3-(all-trans-polyprenyl)benzene-1,4-diol. Reaction R09737 (Sps_03049), as in step 7 of reaction sequence 16.
8) 5-Methoxy-2-methyl-3-(all-trans-polyprenyl)benzene-1,4-diol <=> 3-Demethylubiquinol. 5-Methoxy-2-methyl-3-(all-trans-polyprenyl)benzene-1,4-diol + Prephenate + Acceptor <=> 3-Demethylubiquinol + Phenylpyruvate + CO2 + Reduced acceptor (R13441, EC 1.97.1.15). Catalysed by 2-(all-trans-polyprenyl)phenol 6-hydroxylase (prephenate) UbiU: Sps_04193; 2-(all-trans-polyprenyl)phenol 6-hydroxylase (prephenate) UbiV: Sps_04194.
9) 3-Demethylubiquinol <=> Ubiquinol. Reaction R12657 (Sps_00002, Sps_00811), as in step 9 of reaction sequence 16.

Reaction sequence 21
1) Oxaloacetate + Propanoyl-CoA <=> 2-Methylcitrate. 2-Methylcitrate + CoA <=> Propanoyl-CoA + Oxaloacetate + H2O (R00931, EC 2.3.3.5). Catalysed by 2-methylcitrate synthase: Sps_02028.
2) 2-Methylcitrate <=> 2-Methyl-trans-aconitate. 2-Methylcitrate <=> 2-Methyl-trans-aconitate + H2O (R11263, EC 4.2.1.117). Catalysed by 2-methylcitrate dehydratase (2-methyl-trans-aconitate forming): Sps_02027.
3) 2-Methyl-trans-aconitate <=> (Z)-But-2-ene-1,2,3-tricarboxylate (R11264, EC 5.3.3.-). Catalysed by 2-methylaconitate isomerase: Sps_02026.
4) (Z)-But-2-ene-1,2,3-tricarboxylate <=> (2S,3R)-3-Hydroxybutane-1,2,3-tricarboxylate. (2S,3R)-3-Hydroxybutane-1,2,3-tricarboxylate <=> (Z)-But-2-ene-1,2,3-tricarboxylate + H2O (R04425, EC 4.2.1.99). Catalysed by aconitate hydratase 2 / 2-methylisocitrate dehydratase: Sps_05371.

The pathway described above: Metabolic pathways - Shewanella psychrophila
KEGG pathway spsw01100
